A KEGG organism pathway
Organism: Microbacterium sp. Nx66 (Prokaryotes > Bacteria > Actinomycetota > Microbacterium)
The steps and any description are KEGG's general ones. This genome's genes are matched to them by orthology.
Only part of this genome's gene assignments is listed here.

[Reactions]
* L-Tyrosine <=> 3-(4-Hydroxyphenyl)pyruvate. L-Tyrosine + 2-Oxoglutarate <=> 3-(4-Hydroxyphenyl)pyruvate + L-Glutamate (R00734, EC 2.6.1.1, 2.6.1.9). Catalysed by aspartate aminotransferase: aspC (MICNX66_2700); histidinol-phosphate aminotransferase: hisC (MICNX66_2232), pat (MICNX66_2378), pat (MICNX66_3344).

The pathway described above: Novobiocin biosynthesis - Microbacterium sp. Nx66
KEGG pathway minx00401
Class: Metabolism > Biosynthesis of other secondary metabolites
